A KEGG organism pathway
Organism: Methanospirillum purgamenti (Prokaryotes > Archaea > Methanobacteriota > Methanospirillum) (part 2 of 2)
Derived from the reference map by orthology, which does not show that the pathway is active here.

Reaction sequence 9 (genes listed for only part of it):
Step 2: 5-Amino-5-(4-hydroxybenzyl)-6-(D-ribitylimino)-5,6-dihydrouracil <=> 7,8-Didemethyl-8-hydroxy-5-deazariboflavin. Reaction R12162. No gene is listed for this step.
Step 3: New starting compound: (2S)-2-Phospholactate <=> (2S)-Lactyl-2-diphospho-5'-guanosine. (2S)-2-Phospholactate + GTP <=> (2S)-Lactyl-2-diphospho-5'-guanosine + Diphosphate (R09397, EC 2.7.7.68). Catalysed by 2-phospho-L-lactate/phosphoenolpyruvate guanylyltransferase: cofC (KHC33_06680).
Step 4: (2S)-Lactyl-2-diphospho-5'-guanosine + 7,8-Didemethyl-8-hydroxy-5-deazariboflavin <=> Coenzyme F420-0. 7,8-Didemethyl-8-hydroxy-5-deazariboflavin + (2S)-Lactyl-2-diphospho-5'-guanosine <=> Coenzyme F420-0 + GMP (R09398, EC 2.7.8.28). Catalysed by LPPG:FO 2-phospho-L-lactate transferase: KHC33_16865.
Step 5: Coenzyme F420-0 <=> Coenzyme F420-1. Coenzyme F420-0 + GTP + L-Glutamate <=> Coenzyme F420-1 + GDP + Orthophosphate (R09399, EC 6.3.2.31). Catalysed by coenzyme F420-0:L-glutamate ligase / coenzyme F420-1:gamma-L-glutamate ligase: KHC33_09350.
Step 6: Coenzyme F420-1 <=> Coenzyme F420. Coenzyme F420-1 + GTP + L-Glutamate <=> Coenzyme F420 + GDP + Orthophosphate (R09400, EC 6.3.2.34). Catalysed by coenzyme F420-0:L-glutamate ligase / coenzyme F420-1:gamma-L-glutamate ligase: KHC33_09350.

Reaction sequence 10:
Step 1: Sirohydrochlorin <=> Nickel-sirohydrochlorin. Sirohydrochlorin + Nickel(2+) <=> Nickel-sirohydrochlorin + 2 H+ (R11626, EC 4.99.1.11). Catalysed by sirohydrochlorin cobalto/nickelchelatase: cfbA (KHC33_10030).
Step 2: Nickel-sirohydrochlorin <=> Nickel-sirohydrochlorin a,c-diamide. Nickel-sirohydrochlorin + 2 ATP + 2 L-Glutamine + 2 H2O <=> Nickel-sirohydrochlorin a,c-diamide + 2 ADP + 2 L-Glutamate + 2 Orthophosphate (R11627, EC 6.3.5.12). Catalysed by Ni-sirohydrochlorin a,c-diamide synthase: cfbB (KHC33_10015).
Step 3: Nickel-sirohydrochlorin a,c-diamide <=> 15,17(3)-Seco-F430-17(3)-acid. ATP + Nickel-sirohydrochlorin a,c-diamide + 3 Reduced acceptor + H2O <=> ADP + Orthophosphate + 15,17(3)-Seco-F430-17(3)-acid + 3 Acceptor (R11628, EC 6.3.3.7). Catalysed by Ni-sirohydrochlorin a,c-diamide reductive cyclase subunit CfbD: cfbD (KHC33_10020).
Step 4: 15,17(3)-Seco-F430-17(3)-acid <=> Coenzyme F430. 15,17(3)-Seco-F430-17(3)-acid + ATP <=> Coenzyme F430 + ADP + Orthophosphate (R11629, EC 6.4.1.9). Catalysed by coenzyme F430 synthetase: cfbE (KHC33_10025).

Further reactions:
- Acetoacetyl-CoA <=> Acetyl-CoA. 2 Acetyl-CoA <=> CoA + Acetoacetyl-CoA (R00238, EC 2.3.1.9). Catalysed by acetyl-CoA C-acetyltransferase: KHC33_13460.
- 2-Hydroxymuconate <=> gamma-Oxalocrotonate (R03966, EC 5.3.2.6). Catalysed by 4-oxalocrotonate tautomerase: KHC33_05950.
- 2-Hydroxy-5-methyl-cis,cis-muconate <=> 2-Oxo-5-methyl-cis-muconate (R05389, EC 5.3.2.6). Catalysed by 4-oxalocrotonate tautomerase: KHC33_05950.
- 2-Oxoglutarate <=> L-Glutamate. L-Glutamate + NADP+ + H2O <=> 2-Oxoglutarate + Ammonia + NADPH + H+ (R00248, EC 1.4.1.13). Catalysed by glutamate synthase (NADPH) small chain: gltA (KHC33_08540).
- Glycine <=> L-Serine. 5,10-Methylenetetrahydrofolate + Glycine + H2O <=> Tetrahydrofolate + L-Serine (R00945, EC 2.1.2.1). Catalysed by glycine hydroxymethyltransferase: KHC33_04005.
- 2-Phospho-D-glycerate <=> Phosphoenolpyruvate. 2-Phospho-D-glycerate <=> Phosphoenolpyruvate + H2O (R00658, EC 4.2.1.11). Catalysed by enolase 1/2/3: eno (KHC33_02485), eno (KHC33_11860).
- D-Fructose 6-phosphate <=> alpha-D-Glucose 6-phosphate. alpha-D-Glucose 6-phosphate <=> D-Fructose 6-phosphate (R13199, EC 5.3.1.9). Catalysed by glucose-6-phosphate isomerase, archaeal: KHC33_03620.
- alpha-D-Glucose 6-phosphate <=> beta-D-Glucose 6-phosphate (R02739, EC 5.3.1.9). Catalysed by glucose-6-phosphate isomerase, archaeal: KHC33_03620.
- Phenylacetic acid <=> Phenylacetyl-CoA. ATP + Phenylacetic acid + CoA <=> AMP + Diphosphate + Phenylacetyl-CoA (R02539, EC 6.2.1.30). Catalysed by phenylacetate-CoA ligase: KHC33_06335, KHC33_06340.
- 10-Formyltetrahydrofolate <=> 5,10-Methenyltetrahydrofolate. 5,10-Methenyltetrahydrofolate + H2O <=> 10-Formyltetrahydrofolate + H+ (R01655, EC 3.5.4.9). Catalysed by methylenetetrahydrofolate dehydrogenase (NADP+) / methenyltetrahydrofolate cyclohydrolase: folD (KHC33_04000).
- 5,10-Methenyltetrahydrofolate <=> 5,10-Methylenetetrahydrofolate. 5,10-Methylenetetrahydrofolate + NADP+ <=> 5,10-Methenyltetrahydrofolate + NADPH (R01220, EC 1.5.1.5). Catalysed by methylenetetrahydrofolate dehydrogenase (NADP+) / methenyltetrahydrofolate cyclohydrolase: folD.
- Acetyl-CoA + Tetrahydrofolate <=> CO + 5-Methyltetrahydrofolate. Tetrahydrofolate + Acetyl-CoA <=> 5-Methyltetrahydrofolate + CoA + CO (R10243, EC 2.1.1.258, 2.3.1.169). Catalysed by acetyl-CoA decarbonylase/synthase, CODH/ACS complex subunit delta: cdhD; acetyl-CoA decarbonylase/synthase, CODH/ACS complex subunit gamma: KHC33_09850.
- (2R)-3-Sulfolactate <=> 3-Sulfopyruvate. (2R)-3-Sulfolactate + NAD+ <=> 3-Sulfopyruvate + NADH + H+ (R07136, EC 1.1.1.37). Catalysed by malate dehydrogenase: KHC33_08285, KHC33_15880.
- 3-Sulfopyruvate <=> Sulfoacetaldehyde. 3-Sulfopyruvate <=> Sulfoacetaldehyde + CO2 (R05774, EC 4.1.1.79). Catalysed by sulfopyruvate decarboxylase: comE (KHC33_02005).
- Sulfoacetaldehyde <=> Coenzyme M. [Protein]-S-sulfanyl-L-cysteine + Sulfoacetaldehyde + 4 Reduced ferredoxin + 4 H+ <=> [Protein]-L-cysteine + Coenzyme M + 4 Oxidized ferredoxin (R09153, EC 2.8.1.17). Catalysed by sulfoacetaldehyde sulfurtransferase: KHC33_01995.
- D-Glyceraldehyde <=> D-Glycerate. D-Glyceraldehyde + H2O + Oxidized ferredoxin <=> D-Glycerate + H+ + Reduced ferredoxin (R08571, EC 1.2.7.5). Catalysed by aldehyde:ferredoxin oxidoreductase: KHC33_11925.
- L-Aspartate <=> 4-Phospho-L-aspartate. ATP + L-Aspartate <=> ADP + 4-Phospho-L-aspartate (R00480, EC 2.7.2.4). Catalysed by aspartate kinase: KHC33_01630.
- 4-Phospho-L-aspartate <=> L-Aspartate 4-semialdehyde. L-Aspartate 4-semialdehyde + Orthophosphate + NADP+ <=> 4-Phospho-L-aspartate + NADPH + H+ (R02291, EC 1.2.1.11). Catalysed by aspartate-semialdehyde dehydrogenase: asd (KHC33_07305).
- D-Fructose 6-phosphate <=> D-Fructose 1,6-bisphosphate. ATP + D-Fructose 6-phosphate <=> ADP + D-Fructose 1,6-bisphosphate (R00756, EC 2.7.1.11). Catalysed by 6-phosphofructokinase 1: pfkA (KHC33_11615); ATP-dependent phosphofructokinase / diphosphate-dependent phosphofructokinase: KHC33_07450.
- 3'-Phosphoadenylyl sulfate <=> Sulfite. Thioredoxin + 3'-Phosphoadenylyl sulfate <=> Thioredoxin disulfide + Sulfite + Adenosine 3',5'-bisphosphate (R02021, EC 1.8.4.8). Catalysed by phosphoadenosine phosphosulfate reductase: KHC33_03725.
- Acetylene <=> Ethylene. Acetylene + Reduced ferredoxin + 2 H+ + ATP + H2O <=> Ethylene + Oxidized ferredoxin + ADP + Orthophosphate (R05496, EC 1.18.6.1). Catalysed by nitrogenase molybdenum-iron protein alpha chain: nifD (KHC33_09875); nitrogenase iron protein NifH: cfbC (KHC33_09650), nifH (KHC33_09860); nitrogenase molybdenum-iron protein beta chain: KHC33_09880.
- Pyruvate <=> Phosphoenolpyruvate. ATP + Pyruvate <=> ADP + Phosphoenolpyruvate (R00200, EC 2.7.1.40). Catalysed by pyruvate kinase: pyk (KHC33_12245).
- Phosphoenolpyruvate <=> Enolpyruvoyl-2-diphospho-5'-guanosine. Phosphoenolpyruvate + GTP <=> Enolpyruvoyl-2-diphospho-5'-guanosine + Diphosphate (R12646, EC 2.7.7.105). Catalysed by 2-phospho-L-lactate/phosphoenolpyruvate guanylyltransferase: cofC.
- Enolpyruvoyl-2-diphospho-5'-guanosine + 7,8-Didemethyl-8-hydroxy-5-deazariboflavin <=> Dehydro coenzyme F420-0. Enolpyruvoyl-2-diphospho-5'-guanosine + 7,8-Didemethyl-8-hydroxy-5-deazariboflavin <=> GMP + Dehydro coenzyme F420-0 (R12648, EC 2.7.8.28). Catalysed by LPPG:FO 2-phospho-L-lactate transferase: KHC33_16865.
- Pyruvate <=> Acetyl-CoA. Pyruvate + CoA + NAD+ <=> Acetyl-CoA + CO2 + NADH + H+ (R00209, EC 1.2.1.104). Catalysed by dihydrolipoyl dehydrogenase: KHC33_03440.
- L-Glutamate <=> L-Glutamine. 2 L-Glutamate + NADP+ <=> L-Glutamine + 2-Oxoglutarate + NADPH + H+ (R00114, EC 1.4.1.13). Catalysed by glutamate synthase (NADPH) small chain: gltA.
- 2-Oxoglutarate <=> Succinyl-CoA. 2-Oxoglutarate + CoA + NAD+ <=> Succinyl-CoA + CO2 + NADH + H+ (R08549, EC 1.2.1.105). Catalysed by dihydrolipoyl dehydrogenase: KHC33_03440.
- L-Glutamate <=> L-Glutamyl-tRNA(Glu). tRNA(Glu) + L-Glutamate + ATP <=> L-Glutamyl-tRNA(Glu) + Diphosphate + AMP (R05578, EC 6.1.1.17). Catalysed by glutamyl-tRNA synthetase: KHC33_02525.
- L-Glutamyl-tRNA(Glu) <=> (S)-4-Amino-5-oxopentanoate. L-Glutamyl-tRNA(Glu) + NADPH + H+ <=> (S)-4-Amino-5-oxopentanoate + tRNA(Glu) + NADP+ (R04109, EC 1.2.1.70). Catalysed by glutamyl-tRNA reductase: hemA (KHC33_03870).
- (S)-4-Amino-5-oxopentanoate <=> 5-Aminolevulinate. 5-Aminolevulinate <=> (S)-4-Amino-5-oxopentanoate (R02272, EC 5.4.3.8). Catalysed by glutamate-1-semialdehyde 2,1-aminomutase: hemL (KHC33_03880).
- 5-Aminolevulinate <=> Porphobilinogen. 2 5-Aminolevulinate <=> Porphobilinogen + 2 H2O (R00036, EC 4.2.1.24). Catalysed by porphobilinogen synthase: hemB (KHC33_03875).
- Porphobilinogen <=> Hydroxymethylbilane. 4 Porphobilinogen + H2O <=> Hydroxymethylbilane + 4 Ammonia (R00084, EC 2.5.1.61). Catalysed by hydroxymethylbilane synthase: hemC (KHC33_03885).
- Hydroxymethylbilane <=> Uroporphyrinogen III. Hydroxymethylbilane <=> Uroporphyrinogen III + H2O (R03165, EC 4.2.1.75). Catalysed by uroporphyrinogen-III synthase: KHC33_15755.
- Uroporphyrinogen III <=> Precorrin 2. 2 S-Adenosyl-L-methionine + Uroporphyrinogen III <=> 2 S-Adenosyl-L-homocysteine + Precorrin 2 (R03194, EC 2.1.1.107). Catalysed by uroporphyrin-III C-methyltransferase: cobA (KHC33_03890).
- 3-Phospho-D-glycerate <=> 3-Phosphonooxypyruvate. 3-Phospho-D-glycerate + NAD+ <=> 3-Phosphonooxypyruvate + NADH + H+ (R01513, EC 1.1.1.95). Catalysed by D-3-phosphoglycerate dehydrogenase / 2-oxoglutarate reductase: serA (KHC33_01590).
- D-Fructose 6-phosphate <=> D-Fructose 1,6-bisphosphate. Diphosphate + D-Fructose 6-phosphate <=> Orthophosphate + D-Fructose 1,6-bisphosphate (R00764, EC 2.7.1.90). Catalysed by ATP-dependent phosphofructokinase / diphosphate-dependent phosphofructokinase: KHC33_07450.
- D-Ribose 5-phosphate <=> 5-Phospho-alpha-D-ribose 1-diphosphate. ATP + D-Ribose 5-phosphate <=> AMP + 5-Phospho-alpha-D-ribose 1-diphosphate (R01049, EC 2.7.6.1). Catalysed by ribose-phosphate pyrophosphokinase: KHC33_08815.
- L-Serine <=> O-Acetyl-L-serine. L-Serine + Acetyl-CoA <=> O-Acetyl-L-serine + CoA (R00586, EC 2.3.1.30). Catalysed by serine O-acetyltransferase: cysE (KHC33_15470).
- Hydrogen sulfide + O-Acetyl-L-serine <=> Acetate + L-Cysteine. O-Acetyl-L-serine + Hydrogen sulfide <=> L-Cysteine + Acetate (R00897, EC 2.5.1.47). Catalysed by cysteine synthase: cysK (KHC33_15325).
- L-Serine <=> 5,10-Methylenetetrahydromethanopterin. L-Serine + 5,6,7,8-Tetrahydromethanopterin <=> 5,10-Methylenetetrahydromethanopterin + Glycine + H2O (R09099, EC 2.1.2.1). Catalysed by glycine hydroxymethyltransferase: KHC33_04005.
- 2-Phospho-D-glycerate <=> 3-Phospho-D-glycerate (R01518, EC 5.4.2.11, 5.4.2.12). Catalysed by 2,3-bisphosphoglycerate-dependent phosphoglycerate mutase: gpmA (KHC33_16315); 2,3-bisphosphoglycerate-independent phosphoglycerate mutase: KHC33_12335.
- alpha-D-Glucose 6-phosphate <=> beta-D-Fructose 6-phosphate (R02740, EC 5.3.1.9). Catalysed by glucose-6-phosphate isomerase, archaeal: KHC33_03620.
- 4-Hydroxybenzoate <=> Phenol. 4-Hydroxybenzoate <=> Phenol + CO2 (R01238, EC 4.1.1.61). Catalysed by flavin prenyltransferase: KHC33_16810.
- Formate <=> CO2. Formate + Coenzyme F420 <=> CO2 + Reduced coenzyme F420 (R10797, EC 1.17.98.3). Catalysed by formate dehydrogenase (coenzyme F420) beta subunit: KHC33_00535, KHC33_05245, KHC33_05335, KHC33_10635, KHC33_14315, KHC33_14325; formate dehydrogenase (coenzyme F420) alpha subunit: fdhF.
- Formylmethanofuran <=> Formate. Formylmethanofuran + H2O <=> Formate + Methanofuran (R08060, EC 1.2.7.12). Catalysed by formylmethanofuran dehydrogenase subunit A: KHC33_05100, KHC33_05180, KHC33_14510, KHC33_15030; formylmethanofuran dehydrogenase subunit B: KHC33_05105, KHC33_05175, KHC33_05205, KHC33_14505, KHC33_15025; formylmethanofuran dehydrogenase subunit C: KHC33_05095, KHC33_05185, KHC33_14515, KHC33_15035; formylmethanofuran dehydrogenase subunit D: KHC33_05110, KHC33_05170, KHC33_05200, KHC33_14500, KHC33_15020; 4Fe-4S ferredoxin: KHC33_05230; 4Fe-4S ferredoxin: KHC33_05235; formylmethanofuran dehydrogenase subunit E: KHC33_13165, KHC33_14495, KHC33_14890.
- Links Coenzyme M + 5-Methyl-H4SPT and 2-(Methylthio)ethanesulfonate + Tetrahydrosarcinapterin. 5-Methyl-H4SPT + Coenzyme M + 2 Sodium cation(side 1) <=> Tetrahydrosarcinapterin + 2-(Methylthio)ethanesulfonate + 2 Sodium cation(side 2) (R12291, EC 7.2.1.4). Catalysed by tetrahydromethanopterin S-methyltransferase subunit A: mtrA; tetrahydromethanopterin S-methyltransferase subunit B: mtrB; tetrahydromethanopterin S-methyltransferase subunit C: mtrC; tetrahydromethanopterin S-methyltransferase subunit D: mtrD; tetrahydromethanopterin S-methyltransferase subunit E: mtrE; tetrahydromethanopterin S-methyltransferase subunit F: KHC33_15225; tetrahydromethanopterin S-methyltransferase subunit H: KHC33_15235.
- Formaldehyde <=> 5,10-Methylenetetrahydromethanopterin. 5,6,7,8-Tetrahydromethanopterin + Formaldehyde <=> 5,10-Methylenetetrahydromethanopterin + H2O (R08058, EC 4.2.1.147). Catalysed by bifunctional enzyme Fae/Hps: KHC33_06360.
- Coenzyme F420 <=> Reduced coenzyme F420. Coenzyme F420 + Hydrogen <=> Reduced coenzyme F420 (R03025, EC 1.12.98.1). Catalysed by coenzyme F420 hydrogenase subunit alpha: frhA (KHC33_15955); coenzyme F420 hydrogenase subunit beta: KHC33_09700, frhB (KHC33_15970); coenzyme F420 hydrogenase subunit delta: frhD (KHC33_15960); coenzyme F420 hydrogenase subunit gamma: frhG (KHC33_15965).
- L-Aspartate 4-semialdehyde <=> (2S,4S)-4-Hydroxy-2,3,4,5-tetrahydrodipicolinate. L-Aspartate 4-semialdehyde + Pyruvate <=> (2S,4S)-4-Hydroxy-2,3,4,5-tetrahydrodipicolinate + H2O (R10147, EC 4.3.3.7). Catalysed by 4-hydroxy-tetrahydrodipicolinate synthase: dapA (KHC33_07320).
- Ammonia <=> L-Glutamine. ATP + L-Glutamate + Ammonia <=> ADP + Orthophosphate + L-Glutamine (R00253, EC 6.3.1.2). Catalysed by glutamine synthetase: glnA (KHC33_09720).
- 3'-Phosphoadenylyl sulfate <=> Adenylyl sulfate. 3'-Phosphoadenylyl sulfate + H2O <=> Adenylyl sulfate + Orthophosphate (R00508, EC 3.1.3.7). Catalysed by 3'(2'), 5'-bisphosphate nucleotidase: KHC33_01440.
- Nitrogen <=> Ammonia. 16 ATP + Nitrogen + 8 Reduced ferredoxin + 8 H+ + 16 H2O <=> 16 Orthophosphate + 16 ADP + 8 Oxidized ferredoxin + 2 Ammonia + Hydrogen (R05185, EC 1.18.6.1). Catalysed by nitrogenase molybdenum-iron protein alpha chain: nifD; nitrogenase iron protein NifH: cfbC, nifH; nitrogenase molybdenum-iron protein beta chain: KHC33_09880.
- Parapyruvate <=> Pyruvate. Parapyruvate <=> 2 Pyruvate (R00008, EC 4.1.3.17). Catalysed by 4-hydroxy-4-methyl-2-oxoglutarate aldolase: KHC33_01485.
- D-Glucose 1-phosphate <=> UDP-glucose. UTP + D-Glucose 1-phosphate <=> Diphosphate + UDP-glucose (R00289, EC 2.7.7.9). Catalysed by UTP--glucose-1-phosphate uridylyltransferase: galU (KHC33_01190).
- UDP-glucose <=> UDP-glucuronate. UDP-glucose + H2O + 2 NAD+ <=> UDP-glucuronate + 2 NADH + 2 H+ (R00286, EC 1.1.1.22). Catalysed by UDPglucose 6-dehydrogenase: KHC33_01195.
- 4-Carboxy-4-hydroxy-2-oxoadipate <=> Pyruvate + Oxaloacetate. 4-Carboxy-4-hydroxy-2-oxoadipate <=> Oxaloacetate + Pyruvate (R00350, EC 4.1.3.17). Catalysed by 4-hydroxy-4-methyl-2-oxoglutarate aldolase: KHC33_01485.
- D-Fructose 1-phosphate <=> Glycerone phosphate. D-Fructose 1-phosphate <=> Glycerone phosphate + D-Glyceraldehyde (R02568, EC 4.1.2.13). Catalysed by fructose-bisphosphate aldolase / 6-deoxy-5-ketofructose 1-phosphate synthase: KHC33_07445; fructose-bisphosphate aldolase / 2-amino-3,7-dideoxy-D-threo-hept-6-ulosonate synthase: KHC33_11765, KHC33_11770.
- beta-D-Glucose <=> beta-D-Glucose 6-phosphate. ATP + beta-D-Glucose <=> ADP + beta-D-Glucose 6-phosphate (R01600, EC 2.7.1.2). Catalysed by glucokinase: KHC33_02930.
- alpha-D-Glucose <=> alpha-D-Glucose 6-phosphate. ATP + alpha-D-Glucose <=> ADP + alpha-D-Glucose 6-phosphate (R01786, EC 2.7.1.2). Catalysed by glucokinase: KHC33_02930.
- D-Glucose 1-phosphate <=> alpha-D-Glucose 6-phosphate (R00959, EC 5.4.2.2). Catalysed by phosphomannomutase / phosphoglucomutase: glmM (KHC33_08080).
- Benzoyl phosphate <=> Benzoate. Benzoyl phosphate + H2O <=> Benzoate + Orthophosphate (R01421, EC 3.6.1.7). Catalysed by acylphosphatase: KHC33_05800, KHC33_08015.
- O-Phospho-L-homoserine <=> L-Threonine. O-Phospho-L-homoserine + H2O <=> L-Threonine + Orthophosphate (R01466, EC 4.2.3.1). Catalysed by threonine synthase: KHC33_06310.
- L-Homoserine <=> L-Aspartate 4-semialdehyde. L-Homoserine + NAD+ <=> L-Aspartate 4-semialdehyde + NADH + H+ (R01773, EC 1.1.1.3). Catalysed by homoserine dehydrogenase: KHC33_16165.
- L-Homoserine <=> L-Aspartate 4-semialdehyde. L-Homoserine + NADP+ <=> L-Aspartate 4-semialdehyde + NADPH + H+ (R01775, EC 1.1.1.3). Catalysed by homoserine dehydrogenase: KHC33_16165.
- L-Homoserine <=> O-Succinyl-L-homoserine. Succinyl-CoA + L-Homoserine <=> CoA + O-Succinyl-L-homoserine (R01777, EC 2.3.1.46). Catalysed by homoserine O-acetyltransferase/O-succinyltransferase: KHC33_15425.
- N-Succinyl-LL-2,6-diaminoheptanedioate <=> LL-2,6-Diaminoheptanedioate. N-Succinyl-LL-2,6-diaminoheptanedioate + H2O <=> Succinate + LL-2,6-Diaminoheptanedioate (R02734, EC 3.5.1.18). Catalysed by succinyl-diaminopimelate desuccinylase: KHC33_07360.
- LL-2,6-Diaminoheptanedioate <=> meso-2,6-Diaminoheptanedioate (R02735, EC 5.1.1.7). Catalysed by diaminopimelate epimerase: dapF (KHC33_16275).
- meso-2,6-Diaminoheptanedioate <=> L-Lysine. meso-2,6-Diaminoheptanedioate <=> L-Lysine + CO2 (R00451, EC 4.1.1.20). Catalysed by diaminopimelate decarboxylase: lysA (KHC33_02200).
- L-Fuculose 1-phosphate <=> (S)-Lactaldehyde + Glycerone phosphate. L-Fuculose 1-phosphate <=> Glycerone phosphate + (S)-Lactaldehyde (R02262, EC 4.1.2.17). Catalysed by L-fuculose-phosphate aldolase: KHC33_00860.
- 2-Carboxy-2,5-dihydro-5-oxofuran-2-acetate <=> 2-Oxo-2,3-dihydrofuran-5-acetate. 2-Carboxy-2,5-dihydro-5-oxofuran-2-acetate <=> 2-Oxo-2,3-dihydrofuran-5-acetate + CO2 (R03470, EC 4.1.1.44). Catalysed by 4-carboxymuconolactone decarboxylase: KHC33_03190.
- 2,3,4,5-Tetrahydrodipicolinate <=> (2S,4S)-4-Hydroxy-2,3,4,5-tetrahydrodipicolinate. 2,3,4,5-Tetrahydrodipicolinate + NAD+ + H2O <=> (2S,4S)-4-Hydroxy-2,3,4,5-tetrahydrodipicolinate + NADH + H+ (R04198, EC 1.17.1.8). Catalysed by 4-hydroxy-tetrahydrodipicolinate reductase: dapB (KHC33_07315).
- 2,3,4,5-Tetrahydrodipicolinate <=> (2S,4S)-4-Hydroxy-2,3,4,5-tetrahydrodipicolinate. 2,3,4,5-Tetrahydrodipicolinate + NADP+ + H2O <=> (2S,4S)-4-Hydroxy-2,3,4,5-tetrahydrodipicolinate + NADPH + H+ (R04199, EC 1.17.1.8). Catalysed by 4-hydroxy-tetrahydrodipicolinate reductase: dapB.
- N-Succinyl-LL-2,6-diaminoheptanedioate <=> N-Succinyl-2-L-amino-6-oxoheptanedioate. N-Succinyl-LL-2,6-diaminoheptanedioate + 2-Oxoglutarate <=> N-Succinyl-2-L-amino-6-oxoheptanedioate + L-Glutamate (R04475, EC 2.6.1.17). Catalysed by acetylornithine/N-succinyldiaminopimelate aminotransferase: KHC33_00460.
- 2,4-Diamino-6-nitrotoluene <=> 2,4-Diamino-6-hydroxylaminotoluene (R08034, EC 1.2.7.1, 1.2.7.4). Catalysed by pyruvate ferredoxin oxidoreductase alpha subunit: porA; pyruvate ferredoxin oxidoreductase beta subunit: KHC33_12305, KHC33_16545; pyruvate ferredoxin oxidoreductase delta subunit: KHC33_12315, KHC33_16560; pyruvate ferredoxin oxidoreductase gamma subunit: KHC33_12320, KHC33_16555; anaerobic carbon-monoxide dehydrogenase iron sulfur subunit: KHC33_06765; anaerobic carbon-monoxide dehydrogenase catalytic subunit: cooS.

Other genes on the map:
- atwA (KHC33_16255): methyl coenzyme M reductase system, component A2 [K00400]
- mcrC (KHC33_15120): methyl-coenzyme M reductase I operon protein C [K03421]
- mcrD (KHC33_15115): methyl-coenzyme M reductase operon protein D [K03422]

The pathway described above: Microbial metabolism in diverse environments - Methanospirillum purgamenti
KEGG pathway mrtj01120

Modules complete in this genome:
- Methanogenesis, acetate => methane (M00357)
- Incomplete reductive citrate cycle, acetyl-CoA => oxoglutarate (M00620)
- Acetyl-CoA pathway, CO2 => acetyl-CoA (M00422)
- 2-Oxocarboxylic acid chain extension, 2-oxoglutarate => 2-oxoadipate => 2-oxopimelate => 2-oxosuberate (M00608)
- Methanogenesis, CO2 => methane (M00567)
- Pentose phosphate pathway, archaea, fructose-6P => ribose-5P (M00580)
- CAM (Crassulacean acid metabolism), dark (M00168)
- Nitrogen fixation, nitrogen => ammonia (M00175)
